EMBL GEMs Prevotella oralis ATCC 33269: Pentose phosphate pathway
Organism: Prevotella oralis ATCC 33269
9 reactions and 6 genes.
The model file names no subsystems; reactions are grouped by the subsystem or pathway that their identifiers have in BiGG, VMH, KEGG or MetaCyc, so a group may be only a fragment of its pathway.

1. Glucose 6-phosphate dehydrogenase, EC 1.1.1.49
   D-Glucose 6-phosphate + NADP+ <=> 6-phospho-D-glucono-1,5-lactone + H+ + NADPH  (cytosol)

2. 6-phosphogluconolactonase, EC 3.1.1.31
   6-phospho-D-glucono-1,5-lactone + H2O => 6-Phospho-D-gluconate + H+  (cytosol)
   Genes: HMPREF0663_RS09045 [WP_004370161_1]

3. Glucose 6 phosphate isomerase, EC 5.3.1.9
   D-Glucose 6-phosphate <=> Beta D glucose 6 phosphate  (cytosol)
   Genes: HMPREF0663_RS07775 [WP_004369848_1]

4. Ribose-5-phosphate isomerase, EC 5.3.1.6
   Alpha-D-Ribose 5-phosphate <=> D-Ribulose 5-phosphate  (cytosol)
   Genes: rpiB [WP_004370456_1]

5. Ribulose 5-phosphate 3-epimerase, EC 5.1.3.1
   D-Ribulose 5-phosphate <=> D-Xylulose 5-phosphate  (cytosol)
   Genes: rpe [WP_004370381_1]

6. Transketolase, EC 2.2.1.1
   Alpha-D-Ribose 5-phosphate + D-Xylulose 5-phosphate <=> Glyceraldehyde 3-phosphate + Sedoheptulose 7-phosphate  (cytosol)
   Genes: WP_004370457.1

7. Transketolase, EC 2.2.1.1
   D-Erythrose 4-phosphate + D-Xylulose 5-phosphate <=> D-Fructose 6-phosphate + Glyceraldehyde 3-phosphate  (cytosol)
   Genes: WP_004370457.1

8. Phosphofructokinase (s7p), EC 2.7.1.11
   ATP + Sedoheptulose 7-phosphate => ADP + H+ + Sedoheptulose 1,7-bisphosphate  (cytosol)
   Genes: pfkA [WP_004370607_1]

9. Sedoheptulose 1,7-bisphosphate D-glyceraldehyde-3-phosphate-lyase, EC 4.1.2.13
   Sedoheptulose 1,7-bisphosphate <=> Dihydroxyacetone phosphate + D-Erythrose 4-phosphate  (cytosol)